MGYG000316747.gff (ParkinsonLab/ChickenGIT_modeling): L-arginine degradation IV (arginine decarboxylase/agmatine deiminase pathway)
Organism: an organism or community that the file does not name
3 reactions and 3 genes.

reaction | equation | compartment | EC | gene rule | PMID
rxn00405_c0: L-arginine carboxy-lyase (agmatine-forming) | H+ + L-Arginine => CO2 + Agmatine | cytosol | 4.1.1.19 | MGYG000316747_6_87660_86233 | -
rxn01029_c0: Agmatine iminohydrolase | H2O + Agmatine => NH3 + N-Carbamoylputrescine | cytosol | 3.5.3.12 | MGYG000316747_6_82963_81875 | -
rxn00853_c0: N-Carbamoylputrescine amidohydrolase | 2 H+ + H2O + N-Carbamoylputrescine => CO2 + NH3 + Putrescine | cytosol | 3.5.1.53 | MGYG000316747_6_81870_80998 | -

Genes: MGYG000316747_6_87660_86233, MGYG000316747_6_81870_80998, MGYG000316747_6_82963_81875